Glycine, serine and threonine metabolism in Paenibacillus chondroitinus
Subsystem of 59842.0 (lanl/friendlyNets), a genome-scale metabolic model of Paenibacillus chondroitinus. It holds 23 reactions and 44 genes.
The model file names no subsystems; reactions are grouped by the subsystem or pathway that their identifiers have in BiGG, VMH, KEGG or MetaCyc, so a group may be only a fragment of its pathway.

1. ATP:L-aspartate 4-phosphotransferase (rxn00337_c0), EC 2.7.2.4
   ATP + L-Aspartate <=> 4-Phospho-L-aspartate + ADP  (cytosol)
   Genes: WP_127449621.1 or WP_127450982.1

2. L-Aspartate-4-semialdehyde:NADP+ oxidoreductase (phosphorylating) (rxn01643_c0), EC 1.2.1.11
   NADPH + H+ + 4-Phospho-L-aspartate => NADP + Phosphate + L-Aspartate4-semialdehyde  (cytosol)
   Genes: WP_127450398.1 or WP_127450984.1

3. L-Homoserine:NAD+ oxidoreductase (rxn01301_c0), EC 1.1.1.3
   L-Homoserine + NAD <=> NADH + H+ + L-Aspartate4-semialdehyde  (cytosol)
   Genes: WP_127455320.1

4. L-Homoserine:NADP+ oxidoreductase (rxn01302_c0), EC 1.1.1.3
   NADP + L-Homoserine <=> NADPH + H+ + L-Aspartate4-semialdehyde  (cytosol)
   Genes: WP_127455320.1

5. ATP:(R)-glycerate 3-phosphotransferase (rxn01102_c0), EC 2.7.1.31
   Glycerate + ATP => 3-Phosphoglycerate + ADP + H+  (cytosol)
   Genes: WP_127449460.1 or WP_127451760.1 or WP_127450840.1

6. 3-Phospho-D-glycerate:NAD+ 2-oxidoreductase (rxn01101_c0), EC 1.1.1.95
   NAD + 3-Phosphoglycerate <=> 3-Phosphonooxypyruvate + NADH + H+  (cytosol)
   Genes: WP_164819582.1 or WP_164819455.1 or WP_164819443.1 or WP_127451782.1 or WP_127455700.1 or WP_127455498.1 or WP_127454381.1

7. 3-Phosphoserine:2-oxoglutarate aminotransferase (rxn02914_c0), EC 2.6.1.52
   phosphoserine + 2-Oxoglutarate <=> L-Glutamate + 3-Phosphonooxypyruvate  (cytosol)
   Genes: WP_127455368.1 or WP_127457571.1

8. ATP:L-homoserine O-phosphotransferase (rxn01300_c0), EC 2.7.1.39
   ATP + L-Homoserine => O-Phospho-L-homoserine + ADP + H+  (cytosol)
   Genes: WP_127455321.1

9. O-phospho-L-homoserine phosphate-lyase (adding water;L-threonine-forming) (rxn01069_c0), EC 4.2.3.1, 4.2.99.2
   H2O + O-Phospho-L-homoserine => Phosphate + L-Threonine  (cytosol)
   Genes: WP_127453957.1 or WP_127455756.1

10. L-threonine ammonia-lyase (2-oxobutanoate-forming) (rxn00737_c0), EC 4.3.1.19
   L-Threonine => 2-Oxobutyrate + NH3  (cytosol)
   Genes: WP_127456801.1

11. L-Threonine:NAD+ oxidoreductase (rxn01068_c0), EC 1.1.1.103
   NAD + L-Threonine <=> L-2-Amino-acetoacetate + NADH + H+  (cytosol)
   Genes: WP_127456005.1 or WP_246069186.1 or WP_127450849.1

12. L-threonine acetaldehyde-lyase (glycine-forming) (rxn00541_c0), EC 4.1.2.5
   L-Threonine <=> Glycine + Acetaldehyde  (cytosol)
   Genes: WP_127454463.1

13. 5,10-Methylenetetrahydrofolate:glycine hydroxymethyltransferase (rxn00692_c0), EC 2.1.2.1
   H2O + Glycine + 5-10-Methylenetetrahydrofolate <=> Tetrahydrofolate + L-Serine  (cytosol)
   Genes: WP_246069063.1 or WP_127456299.1

14. L-serine ammonia-lyase (rxn00165_c0), EC 4.2.1.13, 4.3.1.17, 4.3.1.19
   L-Serine => NH3 + Pyruvate  (cytosol)
   Genes: WP_127456801.1 or (WP_127453194.1 and WP_127452813.1)

15. L-Serine:pyruvate aminotransferase (rxn00422_c0), EC 2.6.1.51
   Pyruvate + L-Serine <=> Hydroxypyruvate + L-Alanine  (cytosol)
   Genes: WP_127455565.1

16. L-serine hydro-lyase [adding 1-C-(indol-3-yl)glycerol 3-phosphate; L-tryptophan and glyceraldehyde-3-phosphate-forming] (rxn01964_c0), EC 4.2.1.20
   L-Serine + Indoleglycerol phosphate => H2O + L-Tryptophan + Glyceraldehyde3-phosphate  (cytosol)
   Genes: (WP_127451395.1 or WP_127454017.1) and WP_127451397.1

17. L-serine hydro-lyase (adding homocysteine; L-cystathionine-forming) (rxn15167_c0), EC 4.2.1.22
   L-Serine + Homocysteine => H2O + (2R)-2-azaniumyl-4-{[(2R)-2-azaniumyl-2-carboxylatoethyl]sulfanyl}butanoate  (cytosol)

18. S-aminomethyldihydrolipoylprotein:(6S)-tetrahydrofolate aminomethyltransferase (ammonia-forming) (rxn06600_c0), EC 2.1.2.10
   Tetrahydrofolate + S-Aminomethyldihydrolipoylprotein => Dihydrolipolprotein + NH3 + 5-10-Methylenetetrahydrofolate  (cytosol)
   Genes: (WP_127458654.1 or WP_164819625.1) and WP_127458655.1

19. glycine:oxygen oxidoreductase (deaminating) (rxn00269_c0), EC 1.4.3.19, 1.4.3.2, 1.4.3.3
   H2O + O2 + Glycine => NH3 + H2O2 + Glyoxalate  (cytosol)
   Genes: WP_127458743.1

20. glycine:lipoylprotein oxidoreductase (decarboxylating and acceptor-aminomethylating) (rxn06377_c0), EC 1.4.4.2
   Lipoylprotein + Glycine + H+ => S-Aminomethyldihydrolipoylprotein + CO2  (cytosol)
   Genes: WP_127458656.1 or WP_127458657.1

21. L-Allothreonine acetaldehyde-lyase (rxn04142_c0), EC 4.1.2.48, 4.1.2.49, 4.1.2.5
   L-Allothreonine <=> Glycine + Acetaldehyde  (cytosol)
   Genes: WP_127454463.1

22. Acetyl-CoA:glycine C-acetyltransferase (rxn00274_c0), EC 2.3.1.29
   Acetyl-CoA + Glycine => CoA + L-2-Amino-acetoacetate  (cytosol)
   Genes: WP_127456004.1

23. choline dehydrogenase (rxn10770_c0), EC 1.1.1.1
   NAD + Choline <=> Betaine aldehyde + NADH + H+  (cytosol)
   Genes: WP_127458764.1 or WP_127449724.1 or WP_127455653.1 or WP_127454987.1

Genes: WP_127456801.1, WP_127453194.1, WP_127452813.1, WP_127449621.1, WP_127450982.1, WP_127449460.1, WP_127451760.1, WP_127450840.1, WP_246069063.1, WP_127456299.1, WP_127458743.1, WP_127455320.1, WP_127450398.1, WP_127450984.1, WP_127455565.1, WP_127455321.1, WP_127453957.1, WP_127455756.1, WP_127458656.1, WP_127458657.1, WP_164819582.1, WP_164819455.1, WP_164819443.1, WP_127451782.1, WP_127455700.1, WP_127455498.1, WP_127454381.1, WP_127458654.1, WP_164819625.1, WP_127458655.1, WP_127456005.1, WP_246069186.1, WP_127450849.1, WP_127454463.1, WP_127458764.1, WP_127449724.1, WP_127455653.1, WP_127454987.1, WP_127451395.1, WP_127454017.1, WP_127451397.1, WP_127456004.1, WP_127455368.1, WP_127457571.1